Ubiquinone and other terpenoid-quinone biosynthesis in Erysipelotrichaceae nov ERR1022333
Subsystem of AGORA2 Erysipelotrichaceae nov ERR1022333, a genome-scale metabolic model of Erysipelotrichaceae nov ERR1022333, version 2.01. It holds 13 reactions.

- chorismate -> 4-hydroxybenzoate + Pyruvate in the cytosol. Chorismate pyruvate lyase (EC 4.1.3.40), no gene assigned. MetaNetX MNXR1161.
- 4-hydroxybenzoate + all-trans-Octaprenyl diphosphate -> 3-Octaprenyl-4-hydroxybenzoate + Diphosphate in the cytosol. Hydroxybenzoate octaprenyltransferase (EC 2.5.1.39), no gene assigned. MetaNetX MNXR55621.
- 3-Octaprenyl-4-hydroxybenzoate + H+ -> 2-Octaprenylphenol + CO2 in the cytosol. Octaprenyl-hydroxybenzoate decarboxylase (EC 4.1.1.-), no gene assigned. MetaNetX MNXR3978.
- 2-Octaprenylphenol + 2 ATP + 3 H2O + NAD+ -> 2-Octaprenyl-6-hydroxyphenol + 2 ADP + 3 H+ + NADH + 2 phosphate in the cytosol. 2-Octaprenylphenol hydroxylase (anaerobic), no gene assigned. MetaNetX MNXR3981.
- 2-Octaprenyl-6-hydroxyphenol + S-Adenosyl-L-methionine -> 2-Octaprenyl-6-methoxyphenol + S-Adenosyl-L-homocysteine + H+ in the cytosol. 2-octaprenyl-6-hydroxyphenol methylase (EC 2.1.1.222, 2.1.1.64), no gene assigned. MetaNetX MNXR3953.
- 2-Octaprenyl-6-methoxyphenol + 2 ATP + 3 H2O + NAD+ -> 2-Octaprenyl-6-methoxy-1,4-benzoquinol + 2 ADP + 3 H+ + NADH + 2 phosphate in the cytosol. 2-octaprenyl-6-methoxyphenol hydroxylase (anaerobic) (EC 1.14.13.-), no gene assigned.
- 2-Octaprenyl-6-methoxy-1,4-benzoquinol + S-Adenosyl-L-methionine -> 2-Octaprenyl-3-methyl-6-methoxy- 1,4-benzoquinol + S-Adenosyl-L-homocysteine + H+ in the cytosol. 2-Octaprenyl-6-methoxy-benzoquinol methylase (EC 2.1.1.201), no gene assigned. MetaNetX MNXR69584.
- 2-Octaprenyl-3-methyl-6-methoxy- 1,4-benzoquinol + 2 ATP + 3 H2O + NAD+ -> 2-Octaprenyl-3-methyl-5-hydroxy-6-methoxy-1,4-benzoquinol + 2 ADP + 3 H+ + NADH + 2 phosphate in the cytosol. 2-Octaprenyl-3-methyl-6-methoxy-1,4-benzoquinol hydroxylase (anaerobic) (EC 1.14.13.-), no gene assigned. MetaNetX MNXR69587.
- 2-Octaprenyl-3-methyl-5-hydroxy-6-methoxy-1,4-benzoquinol + S-Adenosyl-L-methionine -> S-Adenosyl-L-homocysteine + H+ + Ubiquinol-8 in the cytosol. 3-Dimethylubiquinonol 3-methyltransferase (EC 2.1.1.64), no gene assigned. MetaNetX MNXR1632.
- S-Adenosyl-L-homocysteine + H+ + Menaquinone 7 -> 2-Demethylmenaquinone 7 + S-Adenosyl-L-methionine in the cytosol. S-adenosylmethione:2-demthylmenaquinone methyltransferase (menaquinone 7), reversed (EC 2.1.1.163), no gene assigned. MetaNetX MNXR81103.
- 2-Demethylmenaquinone 7 + CO2 + NADH + Diphosphate -> 1,4-Dihydroxy-2-naphthoate + all-trans-Heptaprenyl diphosphate + NAD+ in the cytosol. 1,4-dihydroxy-2-naphthoate polyprenyltransferase (EC 2.5.1.74), no gene assigned. MetaNetX MNXR79883.
- 1,4-Dihydroxy-2-naphthoate + H+ + all-trans-Octaprenyl diphosphate -> 2-Demethylmenaquinol 8 + CO2 + Diphosphate in the cytosol. 1,4-dihydroxy-2-naphthoate octaprenyltransferase (EC 2.5.1.74), no gene assigned. MetaNetX MNXR55224.
- 2-Demethylmenaquinone 8 + S-Adenosyl-L-methionine -> S-Adenosyl-L-homocysteine + H+ + Menaquinone 8 in the cytosol. S-adenosylmethione:2-demthylmenaquinone methyltransferase (menaquinone 8), no gene assigned.